Glycerophospholipid Metabolism in an organism or community that the file does not name
Subsystem of flattened_model_test (manuelgloeckler/ncmw), a genome-scale metabolic model of an organism or community that the file does not name. It holds 90 reactions and 15 genes.

- H2O_H2O + sn-Glycero-3-phosphocholine_C8H20NO6P → H+ + Glycerol 3-phosphate_C3H9O6P + Choline_C5H14NO in the cytosol. Glycerophosphodiester phosphodiesterase (Glycerophosphocholine), encoded by FAEPRAA2165_01276.
- NADP+_C21H28N7O17P3 + Glycerol 3-phosphate_C3H9O6P ⇌ H+ + Dihydroxyacetone phosphate_C3H7O6P + NADPH_C21H30N7O17P3 in the cytosol. glycerol-3-phosphate dehydrogenase (NADP), encoded by FAEPRAA2165_01217.
- Dodecanoyl-ACP (n-C12:0ACP)_C23H43N2O8PRS + Glycerol 3-phosphate_C3H9O6P → acyl carrier protein_C11H21N2O7PRS + 1-dodecanoyl-sn-glycerol 3-phosphate_C15H29O7P1 in the cytosol. glycerol-3-phosphate acyltransferase (C12:0), encoded by FAEPRAA2165_03151 and FAEPRAA2165_01718.
- Dodecanoyl-ACP (n-C12:0ACP)_C23H43N2O8PRS + 1-dodecanoyl-sn-glycerol 3-phosphate_C15H29O7P1 → acyl carrier protein_C11H21N2O7PRS + 1,2-didodecanoyl-sn-glycerol 3-phosphate_C27H51O8P1 in the cytosol. 1-tetradecanoyl-sn-glycerol 3-phosphate O-acyltransferase (n-C12:0), encoded by FAEPRAA2165_03151 and FAEPRAA2165_01718.
- H+ + CTP_C9H16N3O14P3 + 1,2-didodecanoyl-sn-glycerol 3-phosphate_C27H51O8P1 → Diphosphate_H4O7P2 + CDP-1,2-didodecanoylglycerol_C36H63N3O15P2 in the cytosol. CDP-diacylglycerol synthetase (n-C12:0), encoded by FAEPRAA2165_02169.
- Glycerol 3-phosphate_C3H9O6P + CDP-1,2-didodecanoylglycerol_C36H63N3O15P2 → H+ + CMP_C9H14N3O8P + Phosphatidylglycerophosphate (didodecanoyl, n-C12:0)_C30H57O13P2 in the cytosol. Phosphatidylglycerol synthase (n-C12:0), encoded by FAEPRAA2165_02808.
- Myristoyl-ACP (n-C14:0ACP)_C25H47N2O8PRS + Glycerol 3-phosphate_C3H9O6P → acyl carrier protein_C11H21N2O7PRS + 1-tetradecanoyl-sn-glycerol 3-phosphate_C17H33O7P1 in the cytosol. glycerol-3-phosphate acyltransferase (C14:0), encoded by FAEPRAA2165_03151 and FAEPRAA2165_01718.
- Myristoyl-ACP (n-C14:0ACP)_C25H47N2O8PRS + 1-tetradecanoyl-sn-glycerol 3-phosphate_C17H33O7P1 → acyl carrier protein_C11H21N2O7PRS + 1,2-ditetradecanoyl-sn-glycerol 3-phosphate_C31H59O8P1 in the cytosol. 1-tetradecanoyl-sn-glycerol 3-phosphate O-acyltransferase (n-C14:0), encoded by FAEPRAA2165_00023 and FAEPRAA2165_00349.
- H+ + CTP_C9H16N3O14P3 + 1,2-ditetradecanoyl-sn-glycerol 3-phosphate_C31H59O8P1 → Diphosphate_H4O7P2 + CDP-1,2-ditetradecanoylglycerol_C40H71N3O15P2 in the cytosol. CDP-diacylglycerol synthetase (n-C14:0), encoded by FAEPRAA2165_02169.
- Glycerol 3-phosphate_C3H9O6P + CDP-1,2-ditetradecanoylglycerol_C40H71N3O15P2 → H+ + CMP_C9H14N3O8P + Phosphatidylglycerophosphate (ditetradecanoyl, n-C14:0)_C34H65O13P2 in the cytosol. Phosphatidylglycerol synthase (n-C14:0), encoded by FAEPRAA2165_02808.
- cis-tetradec-7-enoyl-[acyl-carrier protein] (n-C14:1)_C25H45N2O8PRS + Glycerol 3-phosphate_C3H9O6P → acyl carrier protein_C11H21N2O7PRS + 1-tetradec-7-enoyl-sn-glycerol 3-phosphate_C17H31O7P1 in the cytosol. glycerol-3-phosphate acyltransferase (C14:1), encoded by FAEPRAA2165_03151 and FAEPRAA2165_01718.
- cis-tetradec-7-enoyl-[acyl-carrier protein] (n-C14:1)_C25H45N2O8PRS + 1-tetradec-7-enoyl-sn-glycerol 3-phosphate_C17H31O7P1 → acyl carrier protein_C11H21N2O7PRS + 1,2-ditetradec-7-enoyl-sn-glycerol 3-phosphate_C31H55O8P1 in the cytosol. 1-tetradec-7-enoyl-sn-glycerol 3-phosphate O-acyltransferase (n-C14:1), encoded by FAEPRAA2165_00023 and FAEPRAA2165_00349.
- H+ + CTP_C9H16N3O14P3 + 1,2-ditetradec-7-enoyl-sn-glycerol 3-phosphate_C31H55O8P1 → Diphosphate_H4O7P2 + CDP-1,2-ditetradec-7-enoylglycerol_C40H67N3O15P2 in the cytosol. CDP-diacylglycerol synthetase (n-C14:1), encoded by FAEPRAA2165_02169.
- Glycerol 3-phosphate_C3H9O6P + CDP-1,2-ditetradec-7-enoylglycerol_C40H67N3O15P2 → H+ + CMP_C9H14N3O8P + Phosphatidylglycerophosphate (ditetradec-7-enoyl, n-C14:1)_C34H61O13P2 in the cytosol. Phosphatidylglycerol synthase (n-C14:1), encoded by FAEPRAA2165_02808.
- Palmitoyl-ACP (n-C16:0ACP)_C27H51N2O8PRS + Glycerol 3-phosphate_C3H9O6P → acyl carrier protein_C11H21N2O7PRS + 1-hexadecanoyl-sn-glycerol 3-phosphate_C19H37O7P1 in the cytosol. glycerol-3-phosphate acyltransferase (C16:0), encoded by FAEPRAA2165_03151 and FAEPRAA2165_01718.
- Palmitoyl-ACP (n-C16:0ACP)_C27H51N2O8PRS + 1-hexadecanoyl-sn-glycerol 3-phosphate_C19H37O7P1 → acyl carrier protein_C11H21N2O7PRS + 1,2-dihexadecanoyl-sn-glycerol 3-phosphate_C35H67O8P1 in the cytosol. 1-hexadecanoyl-sn-glycerol 3-phosphate O-acyltransferase (n-C16:0), encoded by FAEPRAA2165_00023 and FAEPRAA2165_00349.
- H+ + CTP_C9H16N3O14P3 + 1,2-dihexadecanoyl-sn-glycerol 3-phosphate_C35H67O8P1 → Diphosphate_H4O7P2 + CDP-1,2-dihexadecanoylglycerol_C44H79N3O15P2 in the cytosol. CDP-diacylglycerol synthetase (n-C16:0), encoded by FAEPRAA2165_02169.
- Glycerol 3-phosphate_C3H9O6P + CDP-1,2-dihexadecanoylglycerol_C44H79N3O15P2 → H+ + CMP_C9H14N3O8P + Phosphatidylglycerophosphate (dihexadecanoyl, n-C16:0)_C38H73O13P2 in the cytosol. Phosphatidylglycerol synthase (n-C16:0), encoded by FAEPRAA2165_02808.
- cis-hexadec-9-enoyl-[acyl-carrier protein] (n-C16:1)_C27H49N2O8PRS + Glycerol 3-phosphate_C3H9O6P → acyl carrier protein_C11H21N2O7PRS + 1-hexadec-9-enoyl-sn-glycerol 3-phosphate_C19H35O7P1 in the cytosol. glycerol-3-phosphate acyltransferase (C16:1), encoded by FAEPRAA2165_03151 and FAEPRAA2165_01718.
- cis-hexadec-9-enoyl-[acyl-carrier protein] (n-C16:1)_C27H49N2O8PRS + 1-hexadec-9-enoyl-sn-glycerol 3-phosphate_C19H35O7P1 → acyl carrier protein_C11H21N2O7PRS + 1,2-dihexadec-9-enoyl-sn-glycerol 3-phosphate_C35H63O8P1 in the cytosol. 1-hexadec-7-enoyl-sn-glycerol 3-phosphate O-acyltransferase (n-C16:1), encoded by FAEPRAA2165_00023 and FAEPRAA2165_00349.
- H+ + CTP_C9H16N3O14P3 + 1,2-dihexadec-9-enoyl-sn-glycerol 3-phosphate_C35H63O8P1 → Diphosphate_H4O7P2 + CDP-1,2-dihexadec-9-enoylglycerol_C44H75N3O15P2 in the cytosol. CDP-diacylglycerol synthetase (n-C16:1), encoded by FAEPRAA2165_02169.
- Glycerol 3-phosphate_C3H9O6P + CDP-1,2-dihexadec-9-enoylglycerol_C44H75N3O15P2 → H+ + CMP_C9H14N3O8P + Phosphatidylglycerophosphate (dihexadec-9-enoyl, n-C16:1)_C38H69O13P2 in the cytosol. Phosphatidylglycerol synthase (n-C16:1), encoded by FAEPRAA2165_02808.
- Octadecanoyl-ACP (n-C18:0ACP)_C29H55N2O8PRS + Glycerol 3-phosphate_C3H9O6P → acyl carrier protein_C11H21N2O7PRS + 1-octadecanoyl-sn-glycerol 3-phosphate_C21H41O7P1 in the cytosol. glycerol-3-phosphate acyltransferase (C18:0), encoded by FAEPRAA2165_03151 and FAEPRAA2165_01718.
- Octadecanoyl-ACP (n-C18:0ACP)_C29H55N2O8PRS + 1-octadecanoyl-sn-glycerol 3-phosphate_C21H41O7P1 → acyl carrier protein_C11H21N2O7PRS + 1,2-dioctadecanoyl-sn-glycerol 3-phosphate_C39H75O8P1 in the cytosol. 1-octadecanoyl-sn-glycerol 3-phosphate O-acyltransferase (n-C18:0), encoded by FAEPRAA2165_00023 and FAEPRAA2165_00349.
- H+ + CTP_C9H16N3O14P3 + 1,2-dioctadecanoyl-sn-glycerol 3-phosphate_C39H75O8P1 → Diphosphate_H4O7P2 + CDP-1,2-dioctadecanoylglycerol_C48H87N3O15P2 in the cytosol. CDP-diacylglycerol synthetase (n-C18:0), encoded by FAEPRAA2165_02169.
- Glycerol 3-phosphate_C3H9O6P + CDP-1,2-dioctadecanoylglycerol_C48H87N3O15P2 → H+ + CMP_C9H14N3O8P + Phosphatidylglycerophosphate (dioctadecanoyl, n-C18:0)_C42H81O13P2 in the cytosol. Phosphatidylglycerol synthase (n-C18:0), encoded by FAEPRAA2165_02808.
- cis-octadec-11-enoyl-[acyl-carrier protein] (n-C18:1)_C29H53N2O8PRS + Glycerol 3-phosphate_C3H9O6P → acyl carrier protein_C11H21N2O7PRS + 1-octadec-11-enoyl-sn-glycerol 3-phosphate_C21H39O7P1 in the cytosol. glycerol-3-phosphate acyltransferase (C18:1), encoded by FAEPRAA2165_03151 and FAEPRAA2165_01718.
- cis-octadec-11-enoyl-[acyl-carrier protein] (n-C18:1)_C29H53N2O8PRS + 1-octadec-11-enoyl-sn-glycerol 3-phosphate_C21H39O7P1 → acyl carrier protein_C11H21N2O7PRS + 1,2-dioctadec-11-enoyl-sn-glycerol 3-phosphate_C39H71O8P1 in the cytosol. 1-octadec-7-enoyl-sn-glycerol 3-phosphate O-acyltransferase (n-C18:1), encoded by FAEPRAA2165_00023 and FAEPRAA2165_00349.
- H+ + CTP_C9H16N3O14P3 + 1,2-dioctadec-11-enoyl-sn-glycerol 3-phosphate_C39H71O8P1 → Diphosphate_H4O7P2 + CDP-1,2-dioctadec-11-enoylglycerol_C48H83N3O15P2 in the cytosol. CDP-diacylglycerol synthetase (n-C18:1), encoded by FAEPRAA2165_02169.
- Glycerol 3-phosphate_C3H9O6P + CDP-1,2-dioctadec-11-enoylglycerol_C48H83N3O15P2 → H+ + CMP_C9H14N3O8P + Phosphatidylglycerophosphate (dioctadec-11-enoyl, n-C18:1)_C42H77O13P2 in the cytosol. Phosphatidylglycerol synthase (n-C18:1), encoded by FAEPRAA2165_02808.
- H2O_H2O + sn-Glycero-3-phosphoethanolamine_C5H14NO6P → H+ + Glycerol 3-phosphate_C3H9O6P + Ethanolamine_C2H7NO in the cytosol. Glycerophosphodiester phosphodiesterase (Glycerophosphoethanolamine), encoded by FAEPRAA2165_01276.
- H2O_H2O + Glycerophosphoserine_C6H13NO8P → H+ + L-Serine_C3H7NO3 + Glycerol 3-phosphate_C3H9O6P in the cytosol. Glycerophosphodiester phosphodiesterase (Glycerophosphoserine), encoded by FAEPRAA2165_01276.
- H2O_H2O + Glycerophosphoglycerol_C6H15O8P → H+ + Glycerol 3-phosphate_C3H9O6P + Glycerol_C3H8O3 in the cytosol. Glycerophosphodiester phosphodiesterase (Glycerophosphoglycerol), encoded by FAEPRAA2165_01276.
- H2O_H2O + sn-Glycero-3-phospho-1-inositol_C9H19O11P → H+ + Glycerol 3-phosphate_C3H9O6P + myo-Inositol_C6H12O6 in the cytosol. Glycerophosphodiester phosphodiesterase (Glycerophosphoinositol), encoded by FAEPRAA2165_01276.
- Myristoyl-ACP (n-C14:0ACP)_C25H47N2O8PRS + 1-tetradecanoyl-sn-glycerol 3-phosphate_C17H33O7P1 → acyl carrier protein_C11H21N2O7PRS + 1,2-ditetradecanoyl-sn-glycerol 3-phosphate_C31H59O8P1 in the cytosol. 1-tetradecanoyl-sn-glycerol 3-phosphate O-acyltransferase (n-C14:0), encoded by BIFADO_02105.
- H+ + CTP_C9H16N3O14P3 + 1,2-ditetradecanoyl-sn-glycerol 3-phosphate_C31H59O8P1 → Diphosphate_H4O7P2 + CDP-1,2-ditetradecanoylglycerol_C40H71N3O15P2 in the cytosol. CDP-diacylglycerol synthetase (n-C14:0), encoded by BIFADO_01215.
- Glycerol 3-phosphate_C3H9O6P + CDP-1,2-ditetradecanoylglycerol_C40H71N3O15P2 → H+ + CMP_C9H14N3O8P + Phosphatidylglycerophosphate (ditetradecanoyl, n-C14:0)_C34H65O13P2 in the cytosol. Phosphatidylglycerol synthase (n-C14:0), encoded by BIFADO_01199 and BIFADO_01204 and BIFADO_02120.
- cis-tetradec-7-enoyl-[acyl-carrier protein] (n-C14:1)_C25H45N2O8PRS + 1-tetradec-7-enoyl-sn-glycerol 3-phosphate_C17H31O7P1 → acyl carrier protein_C11H21N2O7PRS + 1,2-ditetradec-7-enoyl-sn-glycerol 3-phosphate_C31H55O8P1 in the cytosol. 1-tetradec-7-enoyl-sn-glycerol 3-phosphate O-acyltransferase (n-C14:1), encoded by BIFADO_02105.
- H+ + CTP_C9H16N3O14P3 + 1,2-ditetradec-7-enoyl-sn-glycerol 3-phosphate_C31H55O8P1 → Diphosphate_H4O7P2 + CDP-1,2-ditetradec-7-enoylglycerol_C40H67N3O15P2 in the cytosol. CDP-diacylglycerol synthetase (n-C14:1), encoded by BIFADO_01215.
- Glycerol 3-phosphate_C3H9O6P + CDP-1,2-ditetradec-7-enoylglycerol_C40H67N3O15P2 → H+ + CMP_C9H14N3O8P + Phosphatidylglycerophosphate (ditetradec-7-enoyl, n-C14:1)_C34H61O13P2 in the cytosol. Phosphatidylglycerol synthase (n-C14:1), encoded by BIFADO_01199 and BIFADO_01204 and BIFADO_02120.
- Palmitoyl-ACP (n-C16:0ACP)_C27H51N2O8PRS + 1-hexadecanoyl-sn-glycerol 3-phosphate_C19H37O7P1 → acyl carrier protein_C11H21N2O7PRS + 1,2-dihexadecanoyl-sn-glycerol 3-phosphate_C35H67O8P1 in the cytosol. 1-hexadecanoyl-sn-glycerol 3-phosphate O-acyltransferase (n-C16:0), encoded by BIFADO_02105.
- H+ + CTP_C9H16N3O14P3 + 1,2-dihexadecanoyl-sn-glycerol 3-phosphate_C35H67O8P1 → Diphosphate_H4O7P2 + CDP-1,2-dihexadecanoylglycerol_C44H79N3O15P2 in the cytosol. CDP-diacylglycerol synthetase (n-C16:0), encoded by BIFADO_01215.
- Glycerol 3-phosphate_C3H9O6P + CDP-1,2-dihexadecanoylglycerol_C44H79N3O15P2 → H+ + CMP_C9H14N3O8P + Phosphatidylglycerophosphate (dihexadecanoyl, n-C16:0)_C38H73O13P2 in the cytosol. Phosphatidylglycerol synthase (n-C16:0), encoded by BIFADO_01199 and BIFADO_01204 and BIFADO_02120.
- cis-hexadec-9-enoyl-[acyl-carrier protein] (n-C16:1)_C27H49N2O8PRS + 1-hexadec-9-enoyl-sn-glycerol 3-phosphate_C19H35O7P1 → acyl carrier protein_C11H21N2O7PRS + 1,2-dihexadec-9-enoyl-sn-glycerol 3-phosphate_C35H63O8P1 in the cytosol. 1-hexadec-7-enoyl-sn-glycerol 3-phosphate O-acyltransferase (n-C16:1), encoded by BIFADO_02105.
- H+ + CTP_C9H16N3O14P3 + 1,2-dihexadec-9-enoyl-sn-glycerol 3-phosphate_C35H63O8P1 → Diphosphate_H4O7P2 + CDP-1,2-dihexadec-9-enoylglycerol_C44H75N3O15P2 in the cytosol. CDP-diacylglycerol synthetase (n-C16:1), encoded by BIFADO_01215.
- Glycerol 3-phosphate_C3H9O6P + CDP-1,2-dihexadec-9-enoylglycerol_C44H75N3O15P2 → H+ + CMP_C9H14N3O8P + Phosphatidylglycerophosphate (dihexadec-9-enoyl, n-C16:1)_C38H69O13P2 in the cytosol. Phosphatidylglycerol synthase (n-C16:1), encoded by BIFADO_01199 and BIFADO_01204 and BIFADO_02120.
- Octadecanoyl-ACP (n-C18:0ACP)_C29H55N2O8PRS + 1-octadecanoyl-sn-glycerol 3-phosphate_C21H41O7P1 → acyl carrier protein_C11H21N2O7PRS + 1,2-dioctadecanoyl-sn-glycerol 3-phosphate_C39H75O8P1 in the cytosol. 1-octadecanoyl-sn-glycerol 3-phosphate O-acyltransferase (n-C18:0), encoded by BIFADO_02105.
- H+ + CTP_C9H16N3O14P3 + 1,2-dioctadecanoyl-sn-glycerol 3-phosphate_C39H75O8P1 → Diphosphate_H4O7P2 + CDP-1,2-dioctadecanoylglycerol_C48H87N3O15P2 in the cytosol. CDP-diacylglycerol synthetase (n-C18:0), encoded by BIFADO_01215.
- Glycerol 3-phosphate_C3H9O6P + CDP-1,2-dioctadecanoylglycerol_C48H87N3O15P2 → H+ + CMP_C9H14N3O8P + Phosphatidylglycerophosphate (dioctadecanoyl, n-C18:0)_C42H81O13P2 in the cytosol. Phosphatidylglycerol synthase (n-C18:0), encoded by BIFADO_01199 and BIFADO_01204 and BIFADO_02120.
- cis-octadec-11-enoyl-[acyl-carrier protein] (n-C18:1)_C29H53N2O8PRS + 1-octadec-11-enoyl-sn-glycerol 3-phosphate_C21H39O7P1 → acyl carrier protein_C11H21N2O7PRS + 1,2-dioctadec-11-enoyl-sn-glycerol 3-phosphate_C39H71O8P1 in the cytosol. 1-octadec-7-enoyl-sn-glycerol 3-phosphate O-acyltransferase (n-C18:1), encoded by BIFADO_02105.
- H+ + CTP_C9H16N3O14P3 + 1,2-dioctadec-11-enoyl-sn-glycerol 3-phosphate_C39H71O8P1 → Diphosphate_H4O7P2 + CDP-1,2-dioctadec-11-enoylglycerol_C48H83N3O15P2 in the cytosol. CDP-diacylglycerol synthetase (n-C18:1), encoded by BIFADO_01215.
- Glycerol 3-phosphate_C3H9O6P + CDP-1,2-dioctadec-11-enoylglycerol_C48H83N3O15P2 → H+ + CMP_C9H14N3O8P + Phosphatidylglycerophosphate (dioctadec-11-enoyl, n-C18:1)_C42H77O13P2 in the cytosol. Phosphatidylglycerol synthase (n-C18:1), encoded by BIFADO_01199 and BIFADO_01204 and BIFADO_02120.
- H+ + CTP_C9H16N3O14P3 + 1,2-didodecanoyl-sn-glycerol 3-phosphate_C27H51O8P1 → Diphosphate_H4O7P2 + CDP-1,2-didodecanoylglycerol_C36H63N3O15P2 in the cytosol. CDP-diacylglycerol synthetase (n-C12:0), encoded by BIFADO_01215.
- Glycerol 3-phosphate_C3H9O6P + CDP-1,2-didodecanoylglycerol_C36H63N3O15P2 → H+ + CMP_C9H14N3O8P + Phosphatidylglycerophosphate (didodecanoyl, n-C12:0)_C30H57O13P2 in the cytosol. Phosphatidylglycerol synthase (n-C12:0), encoded by BIFADO_01199 and BIFADO_01204 and BIFADO_02120.
- H2O_H2O + 2-dodecanoyl-sn-glycerol 3-phosphate_C15H30O7P1 → 2 H+ + Dodecanoate (n-C12:0)_C12H24O2 + Glycerol 3-phosphate_C3H9O6P in the cytosol. Lysophospholipase L2 (2-acylglycerophosphotidate, n-C12:0), encoded by BIFADO_00211.
- NADP+_C21H28N7O17P3 + Glycerol 3-phosphate_C3H9O6P ⇌ H+ + Dihydroxyacetone phosphate_C3H7O6P + NADPH_C21H30N7O17P3 in the cytosol. glycerol-3-phosphate dehydrogenase (NADP), encoded by BIFADO_00398.
- H2O_H2O + 2-tetradecanoyl-sn-glycerol 3-phosphate_C17H34O7P1 → 2 H+ + tetradecanoate (n-C14:0)_C14H28O2 + Glycerol 3-phosphate_C3H9O6P in the cytosol. Lysophospholipase L2 (2-acylglycerophosphotidate, n-C14:0), encoded by BIFADO_00211.
- H2O_H2O + 2-tetradec-7-enoyl-sn-glycerol 3-phosphate_C17H32O7P1 → 2 H+ + tetradecenoate (n-C14:1)_C14H25O2 + Glycerol 3-phosphate_C3H9O6P in the cytosol. Lysophospholipase L2 (2-acylglycerophosphotidate, n-C14:1), encoded by BIFADO_00211.
- H2O_H2O + 2-hexadecanoyl-sn-glycerol 3-phosphate_C19H38O7P1 → 2 H+ + Hexadecanoate (n-C16:0)_C16H32O2 + Glycerol 3-phosphate_C3H9O6P in the cytosol. Lysophospholipase L2 (2-acylglycerophosphotidate, n-C16:0), encoded by BIFADO_00211.
- H2O_H2O + 2-hexadec-9-enoyl-sn-glycerol 3-phosphate_C19H36O7P1 → 2 H+ + Hexadecenoate (n-C16:1)_C16H29O2 + Glycerol 3-phosphate_C3H9O6P in the cytosol. Lysophospholipase L2 (2-acylglycerophosphotidate, n-C16:1), encoded by BIFADO_00211.
- H2O_H2O + 2-octadecanoyl-sn-glycerol 3-phosphate_C21H42O7P1 → 2 H+ + octadecanoate (n-C18:0)_C18H36O2 + Glycerol 3-phosphate_C3H9O6P in the cytosol. Lysophospholipase L2 (2-acylglycerophosphotidate, n-C18:0), encoded by BIFADO_00211.
- H2O_H2O + 2-octadec-11-enoyl-sn-glycerol 3-phosphate_C21H40O7P1 → 2 H+ + octadecenoate (n-C18:1)_C18H33O2 + Glycerol 3-phosphate_C3H9O6P in the cytosol. Lysophospholipase L2 (2-acylglycerophosphotidate, n-C18:1), encoded by BIFADO_00211.
- 2-Acyl-sn-glycero-3-phosphoethanolamine (n-C12:0)_C17H36NO7P1 + Phosphatidylglycerol (didodecanoyl, n-C12:0)_C30H58O10P1 → acyl phosphatidylglycerol (n-C12:0)_C42H80O11P + sn-Glycero-3-phosphoethanolamine_C5H14NO6P in the cytosol. Lysophospholipase L2 (acyltransferase, 2-acyl-glycerophosphoethanolamine, n-C12:0), encoded by BIFADO_00211.
- 2-Acyl-sn-glycero-3-phosphoethanolamine (n-C14:0)_C19H40NO7P1 + Phosphatidylglycerol (ditetradecanoyl, n-C14:0)_C34H66O10P1 → sn-Glycero-3-phosphoethanolamine_C5H14NO6P + acyl phosphatidylglycerol (n-C14:0)_C48H92O11P in the cytosol. Lysophospholipase L2 (acyltransferase, 2-acyl-glycerophosphoethanolamine, n-C14:0), encoded by BIFADO_00211.
- 2-Acyl-sn-glycero-3-phosphoethanolamine (n-C14:1)_C19H38NO7P1 + Phosphatidylglycerol (ditetradec-7-enoyl, n-C14:1)_C34H62O10P1 → sn-Glycero-3-phosphoethanolamine_C5H14NO6P + acyl phosphatidylglycerol (n-C14:1)_C48H86O11P in the cytosol. Lysophospholipase L2 (acyltransferase, 2-acyl-glycerophosphoethanolamine, n-C14:1), encoded by BIFADO_00211.
- 2-Acyl-sn-glycero-3-phosphoethanolamine (n-C16:0)_C21H44NO7P1 + Phosphatidylglycerol (dihexadecanoyl, n-C16:0)_C38H74O10P1 → sn-Glycero-3-phosphoethanolamine_C5H14NO6P + acyl phosphatidylglycerol (n-C16:0)_C54H104O11P in the cytosol. Lysophospholipase L2 (acyltransferase, 2-acyl-glycerophosphoethanolamine, n-C16:0), encoded by BIFADO_00211.
- 2-Acyl-sn-glycero-3-phosphoethanolamine (n-C16:1)_C21H42NO7P1 + Phosphatidylglycerol (dihexadec-9-enoyl, n-C16:1)_C38H70O10P1 → sn-Glycero-3-phosphoethanolamine_C5H14NO6P + acyl phosphatidylglycerol (n-C16:1)_C54H98O11P in the cytosol. Lysophospholipase L2 (acyltransferase, 2-acyl-glycerophosphoethanolamine, n-C16:1), encoded by BIFADO_00211.
- 2-Acyl-sn-glycero-3-phosphoethanolamine (n-C18:0)_C23H48NO7P1 + Phosphatidylglycerol (dioctadecanoyl, n-C18:0)_C42H82O10P1 → sn-Glycero-3-phosphoethanolamine_C5H14NO6P + acyl phosphatidylglycerol (n-C18:0)_C60H116O11P in the cytosol. Lysophospholipase L2 (acyltransferase, 2-acyl-glycerophosphoethanolamine, n-C18:0), encoded by BIFADO_00211.
- 2-Acyl-sn-glycero-3-phosphoethanolamine (n-C18:1)_C23H46NO7P1 + Phosphatidylglycerol (dioctadec-11-enoyl, n-C18:1)_C42H78O10P1 → sn-Glycero-3-phosphoethanolamine_C5H14NO6P + acyl phosphatidylglycerol (n-C18:1)_C60H110O11P in the cytosol. Lysophospholipase L2 (acyltransferase, 2-acyl-glycerophosphoethanolamine, n-C18:1), encoded by BIFADO_00211.
- Phosphatidylglycerol (didodecanoyl, n-C12:0)_C30H58O10P1 + 2-Acyl-sn-glycero-3-phosphoglycerol (n-C12:0)_C18H36O9P1 → acyl phosphatidylglycerol (n-C12:0)_C42H80O11P + Glycerophosphoglycerol_C6H15O8P in the cytosol. Lysophospholipase L2 (acyltransferase, 2-acyl-glycerophosphoglycerol, n-C12:0), encoded by BIFADO_00211.
- Phosphatidylglycerol (ditetradecanoyl, n-C14:0)_C34H66O10P1 + 2-Acyl-sn-glycero-3-phosphoglycerol (n-C14:0)_C20H40O9P1 → acyl phosphatidylglycerol (n-C14:0)_C48H92O11P + Glycerophosphoglycerol_C6H15O8P in the cytosol. Lysophospholipase L2 (acyltransferase, 2-acyl-glycerophosphoglycerol, n-C14:0), encoded by BIFADO_00211.
- Phosphatidylglycerol (ditetradec-7-enoyl, n-C14:1)_C34H62O10P1 + 2-Acyl-sn-glycero-3-phosphoglycerol (n-C14:1)_C20H38O9P1 → acyl phosphatidylglycerol (n-C14:1)_C48H86O11P + Glycerophosphoglycerol_C6H15O8P in the cytosol. Lysophospholipase L2 (acyltransferase, 2-acyl-glycerophosphoglycerol, n-C14:1), encoded by BIFADO_00211.
- Phosphatidylglycerol (dihexadecanoyl, n-C16:0)_C38H74O10P1 + 2-Acyl-sn-glycero-3-phosphoglycerol (n-C16:0)_C22H44O9P1 → acyl phosphatidylglycerol (n-C16:0)_C54H104O11P + Glycerophosphoglycerol_C6H15O8P in the cytosol. Lysophospholipase L2 (acyltransferase, 2-acyl-glycerophosphoglycerol, n-C16:0), encoded by BIFADO_00211.
- Phosphatidylglycerol (dihexadec-9-enoyl, n-C16:1)_C38H70O10P1 + 2-Acyl-sn-glycero-3-phosphoglycerol (n-C16:1)_C22H42O9P1 → acyl phosphatidylglycerol (n-C16:1)_C54H98O11P + Glycerophosphoglycerol_C6H15O8P in the cytosol. Lysophospholipase L2 (acyltransferase, 2-acyl-glycerophosphoglycerol, n-C16:1), encoded by BIFADO_00211.
- Phosphatidylglycerol (dioctadecanoyl, n-C18:0)_C42H82O10P1 + 2-Acyl-sn-glycero-3-phosphoglycerol (n-C18:0)_C24H48O9P1 → acyl phosphatidylglycerol (n-C18:0)_C60H116O11P + Glycerophosphoglycerol_C6H15O8P in the cytosol. Lysophospholipase L2 (acyltransferase, 2-acyl-glycerophosphoglycerol, n-C18:0), encoded by BIFADO_00211.
- Phosphatidylglycerol (dioctadec-11-enoyl, n-C18:1)_C42H78O10P1 + 2-Acyl-sn-glycero-3-phosphoglycerol (n-C18:1)_C24H46O9P1 → acyl phosphatidylglycerol (n-C18:1)_C60H110O11P + Glycerophosphoglycerol_C6H15O8P in the cytosol. Lysophospholipase L2 (acyltransferase, 2-acyl-glycerophosphoglycerol, n-C18:1), encoded by BIFADO_00211.
- H2O_H2O + 2-Acyl-sn-glycero-3-phosphoethanolamine (n-C12:0)_C17H36NO7P1 → H+ + Dodecanoate (n-C12:0)_C12H24O2 + sn-Glycero-3-phosphoethanolamine_C5H14NO6P in the cytosol. Lysophospholipase L2 (2-acylglycerophosphoethanolamine, n-C12:0), encoded by BIFADO_00211.
- H2O_H2O + 2-Acyl-sn-glycero-3-phosphoethanolamine (n-C14:0)_C19H40NO7P1 → H+ + tetradecanoate (n-C14:0)_C14H28O2 + sn-Glycero-3-phosphoethanolamine_C5H14NO6P in the cytosol. Lysophospholipase L2 (2-acylglycerophosphoethanolamine, n-C14:0), encoded by BIFADO_00211.
- H2O_H2O + 2-Acyl-sn-glycero-3-phosphoethanolamine (n-C14:1)_C19H38NO7P1 → H+ + tetradecenoate (n-C14:1)_C14H25O2 + sn-Glycero-3-phosphoethanolamine_C5H14NO6P in the cytosol. Lysophospholipase L2 (2-acylglycerophosphoethanolamine, n-C14:1), encoded by BIFADO_00211.
- H2O_H2O + 2-Acyl-sn-glycero-3-phosphoethanolamine (n-C16:0)_C21H44NO7P1 → H+ + Hexadecanoate (n-C16:0)_C16H32O2 + sn-Glycero-3-phosphoethanolamine_C5H14NO6P in the cytosol. Lysophospholipase L2 (2-acylglycerophosphoethanolamine, n-C16:0), encoded by BIFADO_00211.
- H2O_H2O + 2-Acyl-sn-glycero-3-phosphoethanolamine (n-C16:1)_C21H42NO7P1 → H+ + Hexadecenoate (n-C16:1)_C16H29O2 + sn-Glycero-3-phosphoethanolamine_C5H14NO6P in the cytosol. Lysophospholipase L2 (2-acylglycerophosphoethanolamine, n-C16:1), encoded by BIFADO_00211.
- H2O_H2O + 2-Acyl-sn-glycero-3-phosphoethanolamine (n-C18:0)_C23H48NO7P1 → H+ + octadecanoate (n-C18:0)_C18H36O2 + sn-Glycero-3-phosphoethanolamine_C5H14NO6P in the cytosol. Lysophospholipase L2 (2-acylglycerophosphoethanolamine, n-C18:0), encoded by BIFADO_00211.
- H2O_H2O + 2-Acyl-sn-glycero-3-phosphoethanolamine (n-C18:1)_C23H46NO7P1 → H+ + octadecenoate (n-C18:1)_C18H33O2 + sn-Glycero-3-phosphoethanolamine_C5H14NO6P in the cytosol. Lysophospholipase L2 (2-acylglycerophosphoethanolamine, n-C18:1), encoded by BIFADO_00211.
- H2O_H2O + 2-Acyl-sn-glycero-3-phosphoglycerol (n-C12:0)_C18H36O9P1 → H+ + Dodecanoate (n-C12:0)_C12H24O2 + Glycerophosphoglycerol_C6H15O8P in the cytosol. Lysophospholipase L2 (2-acylglycerophosphoglycerol, n-C12:0), encoded by BIFADO_00211.
- H2O_H2O + 2-Acyl-sn-glycero-3-phosphoglycerol (n-C14:0)_C20H40O9P1 → H+ + tetradecanoate (n-C14:0)_C14H28O2 + Glycerophosphoglycerol_C6H15O8P in the cytosol. Lysophospholipase L2 (2-acylglycerophosphoglycerol, n-C14:0), encoded by BIFADO_00211.
- H2O_H2O + 2-Acyl-sn-glycero-3-phosphoglycerol (n-C14:1)_C20H38O9P1 → H+ + tetradecenoate (n-C14:1)_C14H25O2 + Glycerophosphoglycerol_C6H15O8P in the cytosol. Lysophospholipase L2 (2-acylglycerophosphoglycerol, n-C14:1), encoded by BIFADO_00211.
- H2O_H2O + 2-Acyl-sn-glycero-3-phosphoglycerol (n-C16:0)_C22H44O9P1 → H+ + Hexadecanoate (n-C16:0)_C16H32O2 + Glycerophosphoglycerol_C6H15O8P in the cytosol. Lysophospholipase L2 (2-acylglycerophosphoglycerol, n-C16:0), encoded by BIFADO_00211.
- H2O_H2O + 2-Acyl-sn-glycero-3-phosphoglycerol (n-C16:1)_C22H42O9P1 → H+ + Hexadecenoate (n-C16:1)_C16H29O2 + Glycerophosphoglycerol_C6H15O8P in the cytosol. Lysophospholipase L2 (2-acylglycerophosphoglycerol, n-C16:1), encoded by BIFADO_00211.
- H2O_H2O + 2-Acyl-sn-glycero-3-phosphoglycerol (n-C18:0)_C24H48O9P1 → H+ + octadecanoate (n-C18:0)_C18H36O2 + Glycerophosphoglycerol_C6H15O8P in the cytosol. Lysophospholipase L2 (2-acylglycerophosphoglycerol, n-C18:0), encoded by BIFADO_00211.
- H2O_H2O + 2-Acyl-sn-glycero-3-phosphoglycerol (n-C18:1)_C24H46O9P1 → H+ + octadecenoate (n-C18:1)_C18H33O2 + Glycerophosphoglycerol_C6H15O8P in the cytosol. Lysophospholipase L2 (2-acylglycerophosphoglycerol, n-C18:1), encoded by BIFADO_00211.

Genes: FAEPRAA2165_01217, FAEPRAA2165_03151, FAEPRAA2165_01718, FAEPRAA2165_00023, FAEPRAA2165_00349, FAEPRAA2165_02169, FAEPRAA2165_02808, FAEPRAA2165_01276, BIFADO_00398, BIFADO_02105, BIFADO_01215, BIFADO_01199, BIFADO_01204, BIFADO_02120, BIFADO_00211